KBase model GCF_001548055.1: Lipopolysaccharide Biosynthesis / Recycling
Organism: Sulfurospirillum cavolei
10 reactions.
The model file names no subsystems; reactions are grouped by the subsystem or pathway that their identifiers have in BiGG, VMH, KEGG or MetaCyc, so a group may be only a fragment of its pathway.

- ATP + heptosyl-heptosyl-kdo2-lipidA → ADP + 4 H+ + phospho-heptosyl-heptosyl-kdo2-lipidA in the cytosol. LPS heptose kinase I (LPS core synthesis), no gene assigned.
- ADP-L-glycero-D-manno-heptose + phospho-heptosyl-heptosyl-kdo2-lipidA → ADP + heptosyl-phospho-heptosyl-heptosyl-kdo2-lipidA in the cytosol. heptosyltransferase III (LPS core synthesis), no gene assigned.
- ATP + heptosyl-phospho-heptosyl-heptosyl-kdo2-lipidA → ADP + H+ + phospho-heptosyl-phospho-heptosyl-heptosyl-kdo2-lipidA in the cytosol. LPS heptose kinase II (LPS core synthesis), no gene assigned.
- CMP-KDO + phospho-heptosyl-phospho-heptosyl-heptosyl-kdo2-lipidA → CMP + H+ + kdo-phospho-heptosyl-phospho-heptosyl-heptosyl-kdo2-lipidA in the cytosol. 3-deoxy-D-manno-octulosonic acid transferase III (LPS core biosynthesis), no gene assigned.
- 4 H+ + dTDP-rhamnose + kdo-phospho-heptosyl-phospho-heptosyl-heptosyl-kdo2-lipidA → dTDP + inner core oligosaccharide lipid A in the cytosol. rhamnosyltransferase I (LPS core biosynthesis), no gene assigned.
- UDP-glucose + inner core oligosaccharide lipid A → UDP + 4 H+ + glucosyl-inner core oligosaccharide lipid A in the cytosol. glucosyltransferase I (LPS core synthesis), no gene assigned.
- UDP-glucose + glucosyl-inner core oligosaccharide lipid A → UDP + galactosyl-glucosyl-inner core oligosaccharide lipid A in the cytosol. galactosyltransferase I (LPS core synthesis), no gene assigned.
- UDP-glucose + galactosyl-glucosyl-inner core oligosaccharide lipid A → UDP + glucosyl-galactosyl-glucosyl-inner core oligosaccharide lipid A in the cytosol. glucosyltransferase II (LPS core synthesis), no gene assigned.
- UDP-glucose + glucosyl-galactosyl-glucosyl-inner core oligosaccharide lipid A → UDP + glucosyl-glucosyl-galactosyl-glucosyl-inner core oligosaccharide lipid A in the cytosol. glucosyltransferase III (LPS core synthesis), no gene assigned.
- ADP-L-glycero-D-manno-heptose + glucosyl-glucosyl-galactosyl-glucosyl-inner core oligosaccharide lipid A → ADP + core oligosaccharide lipid A in the cytosol. heptosyltransferase IV (LPS core synthesis), no gene assigned.